# Pyruvate metabolism - Pyrococcus furiosus COM1
KEGG pathway pfi00620
Organism: Pyrococcus furiosus COM1 (Prokaryotes > Archaea > Methanobacteriota > Pyrococcus)
The steps and any description are KEGG's general ones. This genome's genes are matched to them by orthology.
Class: Metabolism > Carbohydrate metabolism

Reactions:
* Pyruvate <=> Acetyl-CoA. 2 Reduced ferredoxin + Acetyl-CoA + CO2 + 2 H+ <=> 2 Oxidized ferredoxin + Pyruvate + CoA (R01196, EC 1.2.7.1, 1.2.7.11). Catalysed by pyruvate ferredoxin oxidoreductase alpha subunit: porA (PFC_04060); pyruvate ferredoxin oxidoreductase beta subunit: PFC_04055; pyruvate ferredoxin oxidoreductase delta subunit: porD (PFC_04065); 2-oxoglutarate/2-oxoacid ferredoxin oxidoreductase subunit alpha: PFC_02930, PFC_09735, PFC_09750; 2-oxoglutarate/2-oxoacid ferredoxin oxidoreductase subunit beta: PFC_02925, PFC_09730, PFC_09745; 2-oxoisovalerate/pyruvate ferredoxin oxidoreductase gamma subunit: PFC_04085.
* Phosphoenolpyruvate => Oxaloacetate. Orthophosphate + Oxaloacetate <=> H2O + Phosphoenolpyruvate + CO2 (R00345, EC 4.1.1.31). Catalysed by phosphoenolpyruvate carboxylase: PFC_08705.
* Pyruvate <=> Phosphoenolpyruvate. ATP + Pyruvate + H2O <=> AMP + Phosphoenolpyruvate + Orthophosphate (R00199, EC 2.7.9.2). Catalysed by pyruvate, water dikinase: PFC_07990.
* Phosphoenolpyruvate => Pyruvate. ATP + Pyruvate <=> ADP + Phosphoenolpyruvate (R00200, EC 2.7.1.40). Catalysed by pyruvate kinase: PFC_05160.
* Acetyl phosphate => Acetate. Acetyl phosphate + H2O <=> Acetate + Orthophosphate (R00317, EC 3.6.1.7). Catalysed by acylphosphatase: PFC_00480.
* Acetate <=> Acetyl-CoA. ATP + Acetate + CoA <=> ADP + Acetyl-CoA + Orthophosphate (R00229, EC 6.2.1.13). Catalysed by acetate---CoA ligase (ADP-forming) subunit alpha: PFC_06930, PFC_01780, PFC_09400, PFC_00215; acetate---CoA ligase (ADP-forming) subunit beta: PFC_09405, PFC_09655.
* Acetyl-CoA => Acetoacetyl-CoA. 2 Acetyl-CoA <=> CoA + Acetoacetyl-CoA (R00238, EC 2.3.1.9). Catalysed by acetyl-CoA C-acetyltransferase: PFC_04095.
* (S)-Malate <=> Pyruvate. (S)-Malate + NAD+ <=> Pyruvate + CO2 + NADH + H+ (R00214, EC 1.1.1.38). Catalysed by malate dehydrogenase (oxaloacetate-decarboxylating): PFC_04365.
* Acetyl-CoA => alpha-Isopropylmalate. alpha-Isopropylmalate + CoA <=> Acetyl-CoA + 3-Methyl-2-oxobutanoic acid + H2O (R01213, EC 2.3.3.13). Catalysed by 2-isopropylmalate synthase: PFC_10215, PFC_03905, PFC_03925.
* Phosphoenolpyruvate => Pyruvate. Nucleoside triphosphate + Pyruvate <=> NDP + Phosphoenolpyruvate (R02320, EC 2.7.1.40). Catalysed by pyruvate kinase: PFC_05160.
* Oxaloacetate <=> Phosphoenolpyruvate. GTP + Oxaloacetate <=> GDP + Phosphoenolpyruvate + CO2 (R00431, EC 4.1.1.32). Catalysed by phosphoenolpyruvate carboxykinase (GTP): PFC_00510.
* Oxaloacetate <=> Phosphoenolpyruvate. ITP + Oxaloacetate <=> IDP + Phosphoenolpyruvate + CO2 (R00726, EC 4.1.1.32). Catalysed by phosphoenolpyruvate carboxykinase (GTP): PFC_00510.
* Oxaloacetate => Pyruvate. Oxaloacetate + 2 Sodium cation <=> Pyruvate + CO2 + 2 Sodium cation (R12212, EC 7.2.4.2). Catalysed by carboxybiotin decarboxylase: PFC_02530.
* (S)-Malate <=> Fumarate. (S)-Malate <=> Fumarate + H2O (R01082, EC 4.2.1.2). Catalysed by fumarate hydratase subunit alpha: PFC_09825; fumarate hydratase subunit beta: PFC_09830.
* Ethanol <=> Acetaldehyde. Ethanol + NAD+ <=> Acetaldehyde + NADH + H+ (R00754, EC 1.1.1.1). Catalysed by alcohol dehydrogenase: PFC_07825.

Modules complete in this genome:
* Pyruvate oxidation, pyruvate => acetyl-CoA (M00307)
